# D-Amino acid metabolism - Escherichia coli O150:H5 SE15 (commensal)
KEGG pathway ese00470
Organism: Escherichia coli O150:H5 SE15 (commensal) (Prokaryotes > Bacteria > Enterobacteria > Escherichia)
Genes are placed on KEGG's reference pathway by orthology. The organism may not use every step.
Class: Metabolism > Metabolism of other amino acids

Reactions
* L-Arginine <=> D-Arginine (R00567, EC 5.1.1.10). Catalysed by amino-acid racemase: ECSF_2655.
* L-Alanine <=> D-Alanine (R00401, EC 5.1.1.1). Catalysed by alanine racemase: ECSF_3912, ECSF_1135.
* D-Alanine => D-Alanyl-D-alanine. ATP + 2 D-Alanine <=> ADP + Orthophosphate + D-Alanyl-D-alanine (R01150, EC 6.3.2.4). Catalysed by D-alanine-D-alanine ligase: ECSF_0102, ECSF_0342.
* L-Glutamine <=> D-Glutamine (R00579, EC 5.1.1.10). Catalysed by amino-acid racemase: ECSF_2655.
* D-Glutamine => D-Glutamate. D-Glutamine + H2O <=> D-Glutamate + Ammonia (R01579, EC 3.5.1.2). Catalysed by glutaminase: ECSF_0448, ECSF_1422.
* D-Glutamate => UDP-N-acetylmuramoyl-L-alanyl-D-glutamate. ATP + UDP-N-acetylmuramoyl-L-alanine + D-Glutamate <=> ADP + Orthophosphate + UDP-N-acetylmuramoyl-L-alanyl-D-glutamate (R02783, EC 6.3.2.9). Catalysed by UDP-N-acetylmuramoylalanine--D-glutamate ligase: ECSF_0098.
* N-Acetyl-D-glutamate <=> N-Acetyl-L-glutamate (R13097, EC 5.1.1.25). Catalysed by L-Ala-D/L-Glu epimerase / N-acetyl-D-glutamate racemase: ECSF_1306.
* L-Glutamate <=> D-Glutamate (R00260, EC 5.1.1.3). Catalysed by glutamate racemase: ECSF_3830.
* L-Serine <=> D-Serine (R00589, EC 5.1.1.10). Catalysed by amino-acid racemase: ECSF_2655.
* D-Serine <=> Pyruvate. D-Serine <=> Pyruvate + Ammonia (R00221, EC 4.3.1.18). Catalysed by D-serine dehydratase: ECSF_2236.
* L-Ornithine <=> D-Ornithine (R00672, EC 5.1.1.10). Catalysed by amino-acid racemase: ECSF_2655.
* D-Phenylalanine => Phenylpyruvate. D-Phenylalanine + H2O + Quinone <=> Phenylpyruvate + Ammonia + Hydroquinone (R01374, EC 1.4.5.1). Catalysed by D-amino-acid dehydrogenase: ECSF_1134.
* L-Cysteine <=> D-Cysteine (R00903, EC 5.1.1.10). Catalysed by amino-acid racemase: ECSF_2655.
* D-Cysteine => Pyruvate. D-Cysteine + H2O <=> Hydrogen sulfide + Ammonia + Pyruvate (R01874, EC 4.4.1.15). Catalysed by D-cysteine desulfhydrase: ECSF_1771.
* LL-2,6-Diaminoheptanedioate <=> meso-2,6-Diaminoheptanedioate (R02735, EC 5.1.1.7). Catalysed by diaminopimelate epimerase: ECSF_3648.
* meso-2,6-Diaminoheptanedioate => L-Lysine. meso-2,6-Diaminoheptanedioate <=> L-Lysine + CO2 (R00451, EC 4.1.1.20). Catalysed by diaminopimelate decarboxylase: ECSF_2653.
* L-Lysine <=> D-Lysine (R00460, EC 5.1.1.10). Catalysed by amino-acid racemase: ECSF_2655.
